One subsystem of Bacillus_subtilis_subsp._subtilis_str._168_SEED_model (yw595/SEED), a genome-scale metabolic model of Bacillus subtilis subsp. subtilis str. 168: 14 reactions and 16 genes.
The model file names no subsystems; reactions are grouped by the subsystem or pathway that their identifiers have in BiGG, VMH, KEGG or MetaCyc, so a group may be only a fragment of its pathway.

reaction | equation | compartment | EC | gene rule | PMID
Phosphoenolpyruvate:D-erythrose-4-phosphate | H2O + Phosphoenolpyruvate + D-Erythrose4-phosphate => Phosphate + H+ + DAHP | cytosol | 4.1.2.15 | peg.2978 | -
2-Dehydro-3-deoxy-D-arabino-heptonate 7-phosphate phosphate-lyase | DAHP => Phosphate + H+ + 5-Dehydroquinate | cytosol | 4.2.3.4 | peg.2274 | -
3-Dehydroquinate hydro-lyase | 5-Dehydroquinate => H2O + 3-Dehydroshikimate | cytosol | 4.2.1.10 | peg.2312 | -
Shikimate:NADP+ 5-oxidoreductase | NADP + Shikimate <=> NADPH + H+ + 3-Dehydroshikimate | cytosol | 1.1.1.282 | peg.2569 | -
ATP:shikimate 3-phosphotransferase | ATP + Shikimate <=> ADP + 3-phosphoshikimate | cytosol | 2.7.1.71 | peg.316 | -
Phosphoenolpyruvate:3-phosphoshikimate | Phosphoenolpyruvate + 3-phosphoshikimate <=> Phosphate + H+ + 5-O--1-Carboxyvinyl-3-phosphoshikimate | cytosol | 2.5.1.19 | peg.2264 | -
5-O-(1-Carboxyvinyl)-3-phosphoshikimate phosphate-lyase | 5-O--1-Carboxyvinyl-3-phosphoshikimate => Phosphate + H+ + Chorismate | cytosol | 4.2.3.5 | BG10284 | -
Chorismate pyruvate-lyase (amino-accepting) | L-Glutamine + Chorismate => Pyruvate + L-Glutamate + H+ + Anthranilate | cytosol | 4.1.3.27 | peg.2272 and peg.75 | -
N-(5-Phospho-D-ribosyl)anthranilate:pyrophosphate | Anthranilate + PRPP => PPi + N-5-phosphoribosyl-anthranilate | cytosol | 2.4.2.18 | BG10288 | -
N-(5-Phospho-beta-D-ribosyl)anthranilate ketol-isomerase | N-5-phosphoribosyl-anthranilate <=> 1-(2-carboxyphenylamino)-1-deoxyribulose 5-phosphate | cytosol | 5.3.1.24 | BG10289 | -
1-(2-Carboxyphenylamino)-1-deoxy-D-ribulose-5-phosphate | H+ + 1-(2-carboxyphenylamino)-1-deoxyribulose 5-phosphate => H2O + CO2 + Indoleglycerol phosphate | cytosol | 4.1.1.48 | BG11038 | -
Chorismate pyruvatemutase | Chorismate => Prephenate | cytosol | 5.4.99.5 | (peg.2794) or (peg.2273) or (peg.2978) | -
Prephenate:NAD+ oxidoreductase(decarboxylating) | NAD + Prephenate => NADH + CO2 + p-hydroxyphenylpyruvate | cytosol | 1.3.1.43 | peg.2265 | -
Prephenate hydro-lyase (decarboxylating) | H+ + Prephenate => H2O + CO2 + Phenylpyruvate | cytosol | 4.2.1.91 | peg.2793 | -

Genes: BG10288, peg.2272, peg.75, peg.2794, peg.2273, peg.2978, BG10284, peg.2312, peg.2274, BG11038, peg.2265, peg.2793, BG10289, peg.2264, peg.2569, peg.316

Subsystem: Phenylalanine, tyrosine and tryptophan biosynthesis